ML_bin_9_pep (JianfengLiu1/Biohydrogen_GEMs_iMeta): Reactions with no subsystem
Organism: an organism or community that the file does not name
164 reactions and 5 genes.

- L-Aspartate + H2O + O2 → Hydrogen peroxide + H+ + Ammonia + Oxaloacetate in the cytosol. L-aspartate oxidase (deaminating; oxaloacetate), encoded by ML_bin_9_GM001126.
- 2 Hydrogen peroxide → 2 H2O + O2 in the periplasm. Catalase  periplasm, no gene assigned.
- D-Galactose ⇌ Alpha D galactose in the cytosol. Aldose 1 epimerase, no gene assigned.
- Alpha D galactose + ATP → ADP + Alpha-D-Galactose 1-phosphate + H+ in the cytosol. Galactokinase, encoded by ML_bin_9_GM000238.
- 6 Reduced ferredoxin + 7 H+ + Nitrite → 6 Oxidized ferredoxin + 2 H2O + Ammonia in the cytosol. Ferredoxin-Nitrite Reductase, no gene assigned.
- H+ + NADH + O2 → Hydrogen peroxide + NAD+ in the cytosol. NADH oxidase (EC 1.6.3.1, 1.6.3.3), encoded by ML_bin_9_GM001404 and ML_bin_9_GM001405.
- 3-Phosphohydroxypyruvate + L-Glutamate ⇌ 2-Oxoglutarate + O-Phospho-L-serine in the cytosol. Phosphoserine aminotransferase, encoded by ML_bin_9_GM001563.
- H2O + O-Phospho-L-serine → Phosphate + L-Serine in the cytosol. O-phospho-L-serine phosphohydrolase, no gene assigned.
- 0.000223 10-Formyltetrahydrofolate + 0.513689 L-Alanine + 0.000223 S-Adenosyl-L-methionine + 0.295792 L-Arginine + 0.241055 L-Asparagine + 0.241055 L-Aspartate + 54.1248 ATP + 0.005205 Calcium + 0.005205 Chloride + 0.000576 CoA + 0.0001 Co2+ + 0.133508 CTP + 0.000709 Copper + 0.09158 L-Cysteine + 0.026166 DATP + 0.027017 DCTP + 0.027017 DGTP + 0.026166 DTTP + 0.000223 FAD + 0.006715 Fe2+ + 0.007808 Iron (Fe3+) + 0.26316 L-Glutamine + 0.26316 L-Glutamate + 0.612638 Glycine + 0.215096 GTP + 48.6015 H2O + 0.094738 L-Histidine + 0.290529 L-Isoleucine + 0.195193 Potassium + 0.450531 L-Leucine + 0.343161 L-Lysine + 0.153686 L-Methionine + 0.008675 Magnesium + 0.000223 5,10-Methylenetetrahydrofolate + 0.000691 Manganese + 0.0001 Menaquinol 8 + 0.001831 NAD+ + 0.000447 NADP+ + 0.185265 L-Phenylalanine + 0.221055 L-Proline + 0.000223 Pyridoxal 5'-phosphate + 0.000223 Riboflavin C17H20N4O6 + 0.215792 L-Serine + 0.004338 Sulfate + 0.000223 5,6,7,8-Tetrahydrofolate + 0.000223 Thiamine diphosphate + 0.253687 L-Threonine + 0.056843 L-Tryptophan + 0.137896 L-Tyrosine + 0.1 Undecaprenyl-diphospho-N-acetylmuramoyl-(N-acetylglucosamine)-L-ala-D-glu-meso-2,6-diaminopimeloyl-D-ala-D-ala + 0.144104 UTP + 0.423162 L-Valine + 0.000341 Zinc → 53.95 ADP + 53.95 H+ + 53.9457 Phosphate + 0.773903 Diphosphate in the cytosol. Biomass reaction, no gene assigned.
- (S)-3-Methyl-2-oxopentanoate + L-Tryptophan ⇌ L-Isoleucine + Indolepyruvate in the cytosol. Aromatic amino acid aminotransferase tryptophan, no gene assigned.
- (S)-3-Methyl-2-oxopentanoate + L-Tyrosine ⇌ 3-(4-Hydroxyphenyl)pyruvate + L-Isoleucine in the cytosol. Aromatic amino acid aminotransferase tyrosine, no gene assigned.
- (R)-Propane-1,2-diol ⇌ in the extracellular space. (R)-Propane-1,2-diol exchange, no gene assigned.
- (S)-Propane-1,2-diol ⇌ in the extracellular space. (S)-Propane-1,2-diol exchange, no gene assigned.
- 2-Dehydro-3-deoxy-D-gluconate ⇌ in the extracellular space. 2-Dehydro-3-deoxy-D-gluconate exchange, no gene assigned.
- 2-Oxobutanoate ⇌ in the extracellular space. 2-Oxobutanoate exchange, no gene assigned.
- 2-Phosphoglycolate ⇌ in the extracellular space. 2 Phosphoglycolate exchange, no gene assigned.
- 6-Phospho-D-gluconate ⇌ in the extracellular space. 6 Phospho D gluconate exchange, no gene assigned.
- Alpha L Arabinan ⇌ in the extracellular space. Alpha L Arabinan exchange, no gene assigned.
- Acetaldehyde ⇌ in the extracellular space. Acetaldehyde exchange, no gene assigned.
- N-Acetylneuraminate ⇌ in the extracellular space. N-Acetylneuraminate exchange, no gene assigned.
- R Acetoin ⇌ in the extracellular space. EX actn R LPAREN e RPAREN, no gene assigned.
- Adenosine ⇌ in the extracellular space. Adenosine exchange, no gene assigned.
- Ala L asp L ⇌ in the extracellular space. Ala L asp L exchange, no gene assigned.
- Ala L glu L ⇌ in the extracellular space. Ala L glu L exchange, no gene assigned.
- Ala-L-Thr-L ⇌ in the extracellular space. EX_ala_L_thr__L_e, no gene assigned.
- D-Alanine ⇌ in the extracellular space. D-Alanine exchange, no gene assigned.
- L-Alanine ⇌ in the extracellular space. L-Alanine exchange, no gene assigned.
- Ala-Gln ⇌ in the extracellular space. Ala-gln exchange, no gene assigned.
- Ala-His ⇌ in the extracellular space. Ala-His exchange, no gene assigned.
- Ala-Leu ⇌ in the extracellular space. Ala-leu exchange, no gene assigned.
- L-alanylglycine ⇌ in the extracellular space. L-alanylglycine exchange, no gene assigned.
- N-Acetyl-D-glucosamine(anhydrous)N-Acetylmuramic acid ⇌ in the extracellular space. N-Acetyl-D-glucosamine(anhydrous)N-Acetylmuramic acid exchange, no gene assigned.
- L-Arabinose ⇌ in the extracellular space. L-Arabinose exchange, no gene assigned.
- L-Arginine ⇌ in the extracellular space. L-Arginine exchange, no gene assigned.
- L-Asparagine ⇌ in the extracellular space. L-Asparagine exchange, no gene assigned.
- L-Aspartate ⇌ in the extracellular space. L-Aspartate exchange, no gene assigned.
- Benzoate ⇌ in the extracellular space. Benzoate exchange, no gene assigned.
- Benzaldehyde ⇌ in the extracellular space. Benzaldehyde exchange, no gene assigned.
- Calcium ⇌ in the extracellular space. Calcium exchange (EC 3.6.3.8), no gene assigned.
- Cellobiose ⇌ in the extracellular space. Cellobiose exchange, no gene assigned.
- Cys Gly ⇌ in the extracellular space. Cys-Gly exchange, no gene assigned.
- Choline ⇌ in the extracellular space. Choline exchange, no gene assigned.
- Choline sulfate ⇌ in the extracellular space. EX chols LPAREN e RPAREN, no gene assigned.
- Citrate ⇌ in the extracellular space. Citrate exchange, no gene assigned.
- Chloride ⇌ in the extracellular space. Chloride exchange, no gene assigned.
- CMP ⇌ in the extracellular space. CMP exchange, no gene assigned.
- CO2 ⇌ in the extracellular space. CO2 exchange, no gene assigned.
- CoA ⇌ in the extracellular space. EX coa LPAREN e RPAREN, no gene assigned.
- Co2+ ⇌ in the extracellular space. Co2+ exchange, no gene assigned.
- Cytosine ⇌ in the extracellular space. Cytosine exchange, no gene assigned.
- Copper ⇌ in the extracellular space. Cu2+ exchange, no gene assigned.
- L-Cysteine ⇌ in the extracellular space. L-Cysteine exchange, no gene assigned.
- Deoxyribose ⇌ in the extracellular space. Deoxy D Ribose exchange, no gene assigned.
- Deoxyuridine ⇌ in the extracellular space. Deoxyuridine exchange, no gene assigned.
- FAD ⇌ in the extracellular space. Exchange of Flavin adenine dinucleotide oxidized, no gene assigned.
- Fe2+ ⇌ in the extracellular space. Fe2+ exchange, no gene assigned.
- Iron (Fe3+) ⇌ in the extracellular space. Fe3+ exchange, no gene assigned.
- Fe(III)dicitrate ⇌ in the extracellular space. Fe(III)dicitrate exchange, no gene assigned.
- Ferrypyoverdine P putida KT2440 specific ⇌ in the extracellular space. Ferrypyoverdine  P putida KT2440 specific  exchange, no gene assigned.
- Folate ⇌ in the extracellular space. EX fol LPAREN e RPAREN, no gene assigned.
- D-Fructose ⇌ in the extracellular space. D-Fructose exchange, no gene assigned.
- L-Fucose ⇌ in the extracellular space. L-Fucose exchange, no gene assigned.
- Fumarate ⇌ in the extracellular space. Fumarate exchange, no gene assigned.
- D-Galactose ⇌ in the extracellular space. D-Galactose exchange, no gene assigned.
- Galactomannan(n=4 repeat units mannose, alpha-1,4 man) ⇌ in the extracellular space. Galactomannan(n=4 repeat units mannose, beta-1,4 man) exchange, no gene assigned.
- Galactomannan(n=6 repeat units mannose, alpha-1,4 man) ⇌ in the extracellular space. Galactomannan(n=6 repeat units mannose, beta-1,4 man) exchange, no gene assigned.
- D-Glucose ⇌ in the extracellular space. D-Glucose exchange, no gene assigned.
- Alpha D-glucose ⇌ in the extracellular space. EX_glc__aD_e, no gene assigned.
- Glucomannan (n=4 repeat units, glc beta-1,4 man) ⇌ in the extracellular space. Glucomannan (n=4 repeat units, glc beta-1,4 man) exchange, no gene assigned.
- Glucomannan (n=6 repeat units, glc beta-1,4 man) ⇌ in the extracellular space. Glucomannan (n=6 repeat units, glc beta-1,4 man) exchange, no gene assigned.
- D Gluconate ⇌ in the extracellular space. D Gluconate exchange, no gene assigned.
- D-Gluconate ⇌ in the extracellular space. D-Gluconate exchange, no gene assigned.
- D-Glucarate ⇌ in the extracellular space. D-Glucarate exchange, no gene assigned.
- L-Glutamine ⇌ in the extracellular space. L-Glutamine exchange, no gene assigned.
- L-Glutamate ⇌ in the extracellular space. L-Glutamate exchange, no gene assigned.
- Beta-1,3/1,4-glucan (Barley, n=4, Glc beta1->3,4 Glc) ⇌ in the extracellular space. Beta-1,3/1,4-glucan (Barley, n=4, Glc beta1->3,4 Glc) exchange, no gene assigned.
- Beta-1,3/1,4-glucan (Barley, n=6, Glc beta1->3,4 Glc) ⇌ in the extracellular space. Beta-1,3/1,4-glucan (Barley, n=6, Glc beta1->3,4 Glc) exchange, no gene assigned.
- Gly asn L ⇌ in the extracellular space. Gly asn L exchange, no gene assigned.
- Gly asp L ⇌ in the extracellular space. Gly asp L exchange, no gene assigned.
- Gly-Cys ⇌ in the extracellular space. Gly-cys exchange, no gene assigned.
- Glycine ⇌ in the extracellular space. Glycine exchange, no gene assigned.
- Gly-Gln ⇌ in the extracellular space. EX_gly_gln_e, no gene assigned.
- Gly glu L ⇌ in the extracellular space. Gly glu L exchange, no gene assigned.
- Gly-Leu ⇌ in the extracellular space. EX_gly_leu_e, no gene assigned.
- Gly-Met ⇌ in the extracellular space. Gly-met exchange, no gene assigned.
- Gly-Phe ⇌ in the extracellular space. Gly-Phe exchange, no gene assigned.
- Gly pro L C7H12N2O3 ⇌ in the extracellular space. Gly pro L exchange, no gene assigned.
- Gly-Tyr ⇌ in the extracellular space. Gly-tyr exchange, no gene assigned.
- Glycine betaine ⇌ in the extracellular space. Glycine betaine exchange, no gene assigned.
- Glycerol 3-phosphate ⇌ in the extracellular space. Glycerol 3-phosphate exchange, no gene assigned.
- Glycolate ⇌ in the extracellular space. Glycolate exchange, no gene assigned.
- Glycine-glycine-glutamine tripeptide ⇌ in the extracellular space. EX_glyglygln_e, no gene assigned.
- Reduced glutathione ⇌ in the extracellular space. Reduced glutathione exchange, no gene assigned.
- Guanine ⇌ in the extracellular space. Guanine exchange, no gene assigned.
- Hydrogen ⇌ in the extracellular space. H2 exchange, no gene assigned.
- Hydrogen peroxide ⇌ in the extracellular space. Hydrogen peroxide exchange, no gene assigned.
- H2O ⇌ in the extracellular space. H2O exchange, no gene assigned.
- Hydrogen sulfide ⇌ in the extracellular space. Hydrogen sulfide exchange, no gene assigned.
- H+ ⇌ in the extracellular space. H+ exchange, no gene assigned.
- L-Histidine ⇌ in the extracellular space. L-Histidine exchange, no gene assigned.
- Hypoxanthine ⇌ in the extracellular space. Hypoxanthine exchange, no gene assigned.
- L-Isoleucine ⇌ in the extracellular space. L-Isoleucine exchange, no gene assigned.
- Isobutyric acid ⇌ in the extracellular space. EX_isobuta_e, no gene assigned.
- Potassium ⇌ in the extracellular space. K+ exchange, no gene assigned.
- D-Lactate ⇌ in the extracellular space. D-lactate exchange, no gene assigned.
- L-Lactate ⇌ in the extracellular space. L-Lactate exchange, no gene assigned.
- Lactose ⇌ in the extracellular space. Lactose exchange, no gene assigned.
- L-Leucine ⇌ in the extracellular space. L-Leucine exchange, no gene assigned.
- Laminaribiose ⇌ in the extracellular space. Laminaribiose exchange, no gene assigned.
- L-Lysine ⇌ in the extracellular space. L-Lysine exchange, no gene assigned.
- Lysine-glutamine-glycine tripeptide ⇌ in the extracellular space. EX_lysglugly_e, no gene assigned.
- Maltose ⇌ in the extracellular space. Maltose exchange, no gene assigned.
- Maltohexaose ⇌ in the extracellular space. Maltohexaose exchange, no gene assigned.
- Maltotriose ⇌ in the extracellular space. Maltotriose exchange, no gene assigned.
- Maltotetraose ⇌ in the extracellular space. Maltotetraose exchange, no gene assigned.
- D-Mannose 1-phosphate ⇌ in the extracellular space. D Mannose 1 phosphate exchange, no gene assigned.
- D-Mannose ⇌ in the extracellular space. D-Mannose exchange, no gene assigned.
- Melibiose ⇌ in the extracellular space. Melibiose exchange, no gene assigned.
- Methanol ⇌ in the extracellular space. Methanol exchange, no gene assigned.
- Met L ala L C8H16N2O3S ⇌ in the extracellular space. Met L ala L exchange, no gene assigned.
- D-Methionine ⇌ in the extracellular space. D-Methionine exchange, no gene assigned.
- L-Methionine ⇌ in the extracellular space. L-Methionine exchange, no gene assigned.
- L Methionine S oxide ⇌ in the extracellular space. L Methionine S oxide exchange, no gene assigned.
- Magnesium ⇌ in the extracellular space. Mg exchange, no gene assigned.
- Manganese ⇌ in the extracellular space. Mn2+ exchange, no gene assigned.
- D-Mannitol 1-phosphate ⇌ in the extracellular space. D-Mannitol 1-phosphate exchange, no gene assigned.
- Nicotinate ⇌ in the extracellular space. Nicotinate exchange, no gene assigned.
- Ammonium ⇌ in the extracellular space. Ammonia exchange, no gene assigned.
- Nitrate ⇌ in the extracellular space. Nitrate exchange, no gene assigned.
- Nitric oxide ⇌ in the extracellular space. Nitric oxide exchange, no gene assigned.
- O2 ⇌ in the extracellular space. O2 exchange, no gene assigned.
- Octadecenoate (n-C18:1) ⇌ in the extracellular space. Octadecenoate (n-C18:1) exchange, no gene assigned.
- L-Phenylalanine ⇌ in the extracellular space. L-Phenylalanine exchange, no gene assigned.
- Phosphate ⇌ in the extracellular space. Phosphate exchange, no gene assigned.
- Propanoyl phosphate ⇌ in the extracellular space. Propanoyl phosphate exchange, no gene assigned.
- L-Proline ⇌ in the extracellular space. L-Proline exchange, no gene assigned.
- Proline-histidine-glutamine tripeptide ⇌ in the extracellular space. EX_prohisglu_e, no gene assigned.
- O-Phospho-L-serine ⇌ in the extracellular space. O-Phospho-L-serine exchange, no gene assigned.
- Putrescine ⇌ in the extracellular space. Putrescine exchange, no gene assigned.
- Pyoverdine P putida specific ⇌ in the extracellular space. Pyoverdine  P putida specific  exchange, no gene assigned.
- D-Ribose ⇌ in the extracellular space. D-Ribose exchange, no gene assigned.
- Riboflavin C17H20N4O6 ⇌ in the extracellular space. Riboflavin exchange, no gene assigned.
- L-Rhamnose ⇌ in the extracellular space. L-Rhamnose exchange, no gene assigned.
- Sulfur ⇌ in the extracellular space. EX s LPAREN e RPAREN, no gene assigned.
- L-Serine ⇌ in the extracellular space. L-Serine exchange, no gene assigned.
- Serine-glutamine-glycine tripeptide ⇌ in the extracellular space. EX_serglugly_e, no gene assigned.
- Sulfite ⇌ in the extracellular space. Sulfite exchange, no gene assigned.
- Succinate ⇌ in the extracellular space. Succinate exchange, no gene assigned.
- Taurine ⇌ in the extracellular space. Taurine exchange, no gene assigned.
- Tagatose ⇌ in the extracellular space. EX_tgt_e, no gene assigned.
- Thiamin ⇌ in the extracellular space. Thiamin exchange, no gene assigned.
- L-Threonine ⇌ in the extracellular space. L-Threonine exchange, no gene assigned.
- L-Tryptophan ⇌ in the extracellular space. L-Tryptophan exchange, no gene assigned.
- Thiosulfate ⇌ in the extracellular space. Thiosulfate exchange, no gene assigned.
- L-Tyrosine ⇌ in the extracellular space. L-Tyrosine exchange, no gene assigned.
- Uracil ⇌ in the extracellular space. Uracil exchange, no gene assigned.
- Urea ⇌ in the extracellular space. Urea exchange, no gene assigned.
- L-Valine ⇌ in the extracellular space. L-Valine exchange, no gene assigned.
- Xylotriose ⇌ in the extracellular space. Xylotriose exchange, no gene assigned.
- D-Xylose ⇌ in the extracellular space. D-Xylose exchange, no gene assigned.
- Xylan (4 backbone units, 1 glcur side chain) ⇌ in the extracellular space. Xylan (4 backbone units, 1 glcur side chain) exchange, no gene assigned.
- Xylan (8 backbone units, 2 glcur side chain) ⇌ in the extracellular space. Xylan (8 backbone units, 2 glcur side chain) exchange, no gene assigned.
- Xylobiose ⇌ in the extracellular space. Xylobiose exchange, no gene assigned.
- Zinc ⇌ in the extracellular space. Zinc exchange, no gene assigned.

Genes: ML_bin_9_GM001126, ML_bin_9_GM000238, ML_bin_9_GM001404, ML_bin_9_GM001405, ML_bin_9_GM001563